AGORA2 Escherichia coli O104 H4 str 09 7901: Propanoate metabolism
Organism: Escherichia coli O104 H4 str 09 7901
16 reactions and 30 genes.

reaction | equation | compartment | EC | gene rule | PMID
2HBO: 2-Hydroxybutyrate:NAD+ Oxidoreductase | 2-Hydroxybutyrate + NAD+ ⇌ 2-Oxobutanoate + H+ + NADH | cytosol | 1.1.1.27 | EUEG_RS03175 | -
OBTFL: 2-Oxobutanoate formate lyase | 2-Oxobutanoate + CoA → Formate + Propanoyl-CoA | cytosol | 2.3.1.54 | (EUEG_RS05670 or EUEG_RS01440 or EUEG_RS18675) or EUEG_RS05670 | -
MCITS: 2-Methylcitrate Synthase | H2O + Oxaloacetate + Propanoyl-CoA → 2-methylcitrate(3-) + CoA + H+ | cytosol | 2.3.3.5 | (WP_001285896.1 or EUEG_RS21200) or EUEG_RS01120 | -
MCITD: 2-methylcitrate dehydratase | 2-methylcitrate(3-) → (Z)-but-2-ene-1,2,3-tricarboxylate + H2O | cytosol | 4.2.1.79 | WP_001275861.1 or EUEG_RS21195 | -
MICITD: 2-methylisocitrate dehydratase | (Z)-but-2-ene-1,2,3-tricarboxylate + H2O → (2S,3R)-3-hydroxybutane-1,2,3-tricarboxylate | cytosol | 4.2.1.99 | - | -
MCITL2: methylisocitrate lyase | (2S,3R)-3-hydroxybutane-1,2,3-tricarboxylate ⇌ Pyruvate + Succinate | cytosol | 4.1.3.30 | WP_000052202.1 or EUEG_RS21205 | -
MALCOAPYRCT: Malonyl CoA pyruvate carboxytransferase | Malonyl-CoA + Pyruvate ⇌ Acetyl-CoA + Oxaloacetate | cytosol | - | WP_000013042.1 or EUEG_RS23620 | -
PYRCT: S 2 Methyl 3 oxopropanoyl CoA pyruvate carboxyltransferase | (S)-methylmalonyl-CoA(5-) + Pyruvate ⇌ Oxaloacetate + Propanoyl-CoA | cytosol | - | WP_000013042.1 or EUEG_RS23620 | -
PPCOACAT: Propanoyl-CoA:acetyl-CoA C-acyltransferase | choloyl-CoA(4-) + Propanoyl-CoA ⇌ 3alpha,7alpha,12alpha-trihydroxy-24-oxo-5beta-cholestan-26-oyl-CoA(4-) + CoA | cytosol | - | WP_001386606.1 or EUEG_RS21155 | -
PTA2: Phosphate acetyltransferase | phosphate + Propanoyl-CoA → CoA + Propanoyl phosphate | cytosol | 2.3.1.8 | WP_000582981.1 or EUEG_RS10515 or WP_000086722.1 | -
PPAKr: Propionate kinase | ADP + Propanoyl phosphate ⇌ ATP + Propionate | cytosol | 2.7.2.1 | (EUEG_RS10520 or EUEG_RS05665 or WP_000095707.1) or EUEG_RS05665 or EUEG_RS05665 | -
ACCOAL: Acetate Coenzyme A Ligase (ADP-Forming) | ATP + CoA + Propionate → ADP + phosphate + Propanoyl-CoA | cytosol | 6.2.1.13 | EUEG_RS21190 and (WP_000078239.1 or EUEG_RS00820) | -
ACS2: Acetyl Coenzyme A Synthase (Propionate) | ATP + CoA + Propionate → AMP + Propanoyl-CoA + Diphosphate | cytosol | 6.2.1.17 | EUEG_RS21190 | -
3HPPD: 3-Hydroxypropionate Dehydrogenase | 3-hydroxypropionate + NAD+ ⇌ H+ + 3-oxopropanoate + NADH | cytosol | 1.1.1.59 | EUEG_RS14455 | -
MMSAD5: 3-Oxopropanoate:NADP+ oxidoreductase (decarboxylating, CoA-acetylating) | CoA + 3-oxopropanoate + NADP+ ⇌ H+ + Malonyl-CoA + NADPH | cytosol | - | WP_000799956.1 or EUEG_RS04200 or WP_001289162.1 | -
AACOAT: Acetoacetyl Coenzyme A:Acetate Coa-Transferase | Acetoacetate + ATP + CoA → Acetoacetyl-CoA + AMP + Diphosphate | cytosol | 6.2.1.16 | unknown gene and (EUEG_RS12970 or WP_001295492.1) | -

Genes: EUEG_RS03175, EUEG_RS14455, EUEG_RS12970, WP_001295492.1, EUEG_RS21190, WP_000078239.1, EUEG_RS00820, WP_000013042.1, EUEG_RS23620, WP_001275861.1, EUEG_RS21195, WP_000052202.1, EUEG_RS21205, WP_001285896.1, EUEG_RS21200, EUEG_RS01120, WP_000799956.1, EUEG_RS04200, WP_001289162.1, EUEG_RS05670, EUEG_RS01440, EUEG_RS18675, EUEG_RS10520, EUEG_RS05665, WP_000095707.1, WP_001386606.1, EUEG_RS21155, WP_000582981.1, EUEG_RS10515, WP_000086722.1